One subsystem of AGORA2 Staphylococcus aureus 16K, a genome-scale metabolic model of Staphylococcus aureus 16K, version 2.01: 13 reactions and 16 genes.

- N-acetylneuraminate => N-acetyl-D-mannosamine + Pyruvate in the cytosol. N-Acetylneuraminate lyase (EC 4.1.3.3), encoded by EOQ_RS07630.
- N-acetyl-D-mannosamine + ATP => N-acetyl-D-mannosamine 6-phosphate(2-) + ADP + H+ in the cytosol. N-Acetyl-D-Mannosamine Kinase (EC 2.7.1.60), encoded by EOQ_RS07625.
- N-acetyl-D-mannosamine 6-phosphate(2-) <=> N-acetyl-D-glucosamine 6-phosphate(2-) in the cytosol. N-acetylmannosamine 6-phosphate epimerase (EC 5.1.3.9), encoded by EOQ_RS07615.
- N-acetyl-D-glucosamine 6-phosphate(2-) + H2O => Acetate + D-Glucosamine 6-phosphate in the cytosol. N-Acetylglucosamine-6-Phosphate Deacetylase (EC 3.5.1.25), encoded by EOQ_RS02985.
- D-Glucosamine 6-phosphate + H2O => D-Fructose 6-phosphate + Ammonium in the cytosol. Glucosamine-6-Phosphate Deaminase (EC 3.5.99.6), encoded by EOQ_RS02290.
- D-Fructose 6-phosphate + L-glutamine => D-Glucosamine 6-phosphate + L-glutamate in the cytosol. Glutamine-Fructose-6-Phosphate Transaminase (EC 2.6.1.16), encoded by 908247.3.707.peg.
- H2O + UDP-N-acetyl-alpha-D-glucosamine(2-) <=> N-acetyl-D-mannosamine + H+ + UDP in the cytosol. UDP-N-acetyl-D-glucosamine 2-epimerase (Hydrolysis) (EC 3.2.1.183, 5.1.3.14, 5.1.3.7), encoded by EOQ_RS04085 or EOQ_RS01750 or EOQ_RS01795.
- N-Acetyl-D-glucosamine 1-phosphate + H+ + UTP => Diphosphate + UDP-N-acetyl-alpha-D-glucosamine(2-) in the cytosol. UDP-N-Acetylglucosamine Diphosphorylase (EC 2.7.7.23), encoded by 908247.3.2654_5_4.peg.
- UDP-N-acetyl-alpha-D-glucosamine(2-) <=> UDP-N-acetyl-D-mannosamine in the cytosol. UDP-N-acetylglucosamine 2-epimerase (EC 5.1.3.14), encoded by EOQ_RS04085 or EOQ_RS01750 or EOQ_RS01795.
- UDP-N-acetyl-D-mannosamine + Undecaprenyl diphospho N-acetyl-glucosamine <=> N-Acetyl-beta-D-mannosaminyl-1,4-N-acetyl-D- glucosaminyldiphosphoundecaprenol + H+ + UDP in the cytosol. beta-1,4-N-acetylmannosaminyltransferase (EC 2.4.1.187), encoded by EOQ_RS02640.
- H2O + 2 NAD+ + UDP-N-acetyl-D-mannosamine => 3 H+ + 2 NADH + UDP-N-acetyl-D-mannosaminouronate in the cytosol. UDP-N-acetyl-D-mannosamine oxidoreductase (EC 1.1.1.336), encoded by EOQ_RS01790.
- UDP-N-acetyl-alpha-D-glucosamine(2-) <=> UDP-N-acetyl-D-galactosamine(2-) in the cytosol. UDP-N-Acetylglucosamine 4-Epimerase (EC 5.1.3.7), encoded by EOQ_RS01785 or EOQ_RS01610.
- Phosphoenolpyruvate + UDP-N-acetyl-alpha-D-glucosamine(2-) <=> phosphate + UDP-N-acetyl-3-O-(1-carboxyvinyl)-D-glucosamine in the cytosol. UDP-N-acetylglucosamine 1-carboxyvinyltransferase (EC 2.5.1.7), encoded by EOQ_RS04020 or EOQ_RS04145.

Genes: EOQ_RS07630, EOQ_RS02985, EOQ_RS07615, EOQ_RS07625, EOQ_RS02290, 908247.3.707.peg, EOQ_RS02640, EOQ_RS01790, EOQ_RS04085, EOQ_RS01750, EOQ_RS01795, EOQ_RS01785, EOQ_RS01610, EOQ_RS04020, EOQ_RS04145, 908247.3.2654_5_4.peg

Subsystem: Aminosugar metabolism